84112.3 (emmamglass/Bacterial_Pathogens_GENRE_Database): Streptomycin biosynthesis
Organism: Eggerthella lenta
6 reactions and 6 genes.
The model file names no subsystems; reactions are grouped by the subsystem or pathway that their identifiers have in BiGG, VMH, KEGG or MetaCyc, so a group may be only a fragment of its pathway.
Identifiers like agv:OJF2_43990 are KEGG genes, often of other species, which seem to stand in for this genome's matching genes.

reaction | equation | compartment | EC | gene rule | PMID
myo-Inositol:NAD+ 2-oxidoreductase | L-Inositol + NAD <=> 2-Inosose + NADH + H+ | cytosol | 1.1.1.18 | agv:OJF2_43990 | -
Dttp:Alpha-D-Glucose-1-Phosphate Thymidylyltransferase | Glucose-1-phosphate + TTP <=> dTDPglucose + PPi | cytosol | 2.7.7.24 | ele:Elen_2049 | -
Dtdp-Glucose 4,6-Dehydratase | dTDPglucose => dTDP-4-oxo-6-deoxy-D-glucose + H2O | cytosol | 4.2.1.46 | ele:Elen_2044 | -
dTDP-4-dehydro-6-deoxy-D-glucose 3,5-epimerase | dTDP-4-oxo-6-deoxy-D-glucose <=> dTDP-4-oxo-L-rhamnose | cytosol | 5.1.3.13 | ele:Elen_2043 | -
Dtdp-4-Dehydrorhamnose Reductase | NADPH + H+ + dTDP-4-oxo-L-rhamnose <=> dTDP-rhamnose + NADP | cytosol | 1.1.1.133 | ele:Elen_2048 | -
Hexokinase | D-Glucose + ATP <=> ADP + H+ + D-glucose-6-phosphate | cytosol | 2.7.1.1, 2.7.1.2 | ele:Elen_2151 | -